One subsystem of Path2Models BMID000000140948, a genome-scale metabolic model of Bifidobacterium longum (strain DJO10A): 22 reactions and 33 genes.
The model assigns no subsystems; reactions are grouped by the KEGG pathway of their KEGG reaction, so a group may be only a fragment of its pathway. Arrows are two-way because the pipeline did not curate directions.

- D-fructofuranose 1,6-bisphosphate(4-) ⇌ D-glyceraldehyde 3-phosphate + glycerone phosphate in the intracellular. D-fructose-1,6-bisphosphate D-glyceraldehyde-3-phosphate-lyase (glycerone-phosphate-forming) (EC 4.1.2.13), encoded by BLD_1348 or MetaCyc_GJB4_1392_MONOMER.
- sedoheptulose 7-phosphate(2-) + D-glyceraldehyde 3-phosphate ⇌ D-xylulose 5-phosphate(2-) + D-ribose 5-phosphate in the intracellular. Sedoheptulose-7-phosphate:D-glyceraldehyde-3-phosphate glycolaldehyde transferase (EC 2.2.1.1), encoded by BLD_0442 or MetaCyc_GJB4_455_MONOMER.
- H(+) + AMP + 5-phosphoribosyl diphosphate ⇌ ATP + D-ribose 5-phosphate in the intracellular. ATP:D-ribose-5-phosphate diphosphotransferase (EC 2.7.6.1), encoded by BLD_0717 or BLD_1221 or MetaCyc_GJB4_739_MONOMER or MetaCyc_GJB4_1260_MONOMER.
- H(+) + ADP + D-ribose 5-phosphate ⇌ ATP + beta-D-ribose in the intracellular. ATP:D-ribose 5-phosphotransferase (EC 2.7.1.15), encoded by BLD_0300.
- D-ribulose 5-phosphate(2-) ⇌ D-ribose 5-phosphate in the intracellular. D-ribose-5-phosphate aldose-ketose-isomerase (EC 5.3.1.20, 5.3.1.6), encoded by BLD_1750 or MetaCyc_GJB4_1812_MONOMER.
- alpha-D-ribose 1-phosphate(2-) ⇌ D-ribose 5-phosphate in the intracellular. D-Ribose 1,5-phosphomutase (EC 5.4.2.2, 5.4.2.7), encoded by BLD_1755.
- D-xylulose 5-phosphate(2-) ⇌ D-ribulose 5-phosphate(2-) in the intracellular. D-Ribulose-5-phosphate 3-epimerase (EC 5.1.3.1), encoded by BLD_0480 or MetaCyc_GJB4_499_MONOMER.
- CO(2) + D-ribulose 5-phosphate(2-) + NADPH ⇌ 6-phosphonatooxy-D-gluconate + NADP(+) in the intracellular. 6-phospho-D-gluconate:NADP+ 2-oxidoreductase (decarboxylating) (EC 1.1.1.-, 1.1.1.44), encoded by BLD_1244 or MetaCyc_GJB4_1284_MONOMER.
- H2O + 6-O-phosphono-D-glucono-1,5-lactone ⇌ H(+) + 6-phosphonatooxy-D-gluconate in the intracellular. 6-Phospho-D-glucono-1,5-lactone lactonohydrolase (EC 3.1.1.31), encoded by BLD_1243 or MetaCyc_GJB4_1283_MONOMER.
- H(+) + 6-phosphonatooxy-D-gluconate + ADP ⇌ ATP + D-gluconate in the intracellular. ATP:D-Gluconate 6-phosphotransferase (EC 2.7.1.12), encoded by BLD_1414 or MetaCyc_GJB4_157_MONOMER or MetaCyc_GJB4_1460_MONOMER.
- H(+) + 6-O-phosphono-D-glucono-1,5-lactone + NADPH ⇌ NADP(+) + beta-D-glucose 6-phosphate(2-) in the intracellular. D-glucose-6-phosphate:NADP+ 1-oxidoreductase (EC 1.1.1.49), encoded by BLD_1241 or MetaCyc_GJB4_1281_MONOMER.
- alpha-D-glucose 6-phosphate(2-) ⇌ beta-D-glucose 6-phosphate(2-) in the intracellular. alpha-D-Glucose 6-phosphate ketol-isomerase (EC 5.1.3.15, 5.3.1.9), encoded by BLD_1025 or BLD_1264.
- H2O + NADP(+) + D-glyceraldehyde 3-phosphate ⇌ 2 H(+) + 3-phospho-D-glycerate + NADPH in the intracellular. D-glyceraldehyde 3-phosphate:NADP+ oxidoreductase (EC 1.2.1.9), encoded by MetaCyc_GJB4_238_MONOMER.
- D-xylulose 5-phosphate(2-) + D-erythrose 4-phosphate(2-) ⇌ D-glyceraldehyde 3-phosphate + beta-D-fructofuranose 6-phosphate(2-) in the intracellular. D-Fructose 6-phosphate:D-glyceraldehyde-3-phosphate glycolaldehyde transferase (EC 2.2.1.1), encoded by BLD_0442 or MetaCyc_GJB4_455_MONOMER.
- D-erythrose 4-phosphate(2-) + beta-D-fructofuranose 6-phosphate(2-) ⇌ sedoheptulose 7-phosphate(2-) + D-glyceraldehyde 3-phosphate in the intracellular. sedoheptulose-7-phosphate:D-glyceraldehyde-3-phosphate glyceronetransferase (EC 2.2.1.2), encoded by BLD_0441 or MetaCyc_GJB4_454_MONOMER.
- H2O + acetyl phosphate(2-) + D-glyceraldehyde 3-phosphate ⇌ D-xylulose 5-phosphate(2-) + phosphate in the intracellular. D-Xylulose 5-phosphate D-glyceraldehyde-3-phosphate-lyase (adding phosphate; acetyl-phosphate-forming) (EC 4.1.2.22, 4.1.2.9), encoded by MetaCyc_GJB4_723_MONOMER.
- beta-D-fructofuranose 6-phosphate(2-) ⇌ alpha-D-glucose 6-phosphate(2-) in the intracellular. alpha-D-Glucose 6-phosphate ketol-isomerase (EC 5.3.1.9), encoded by BLD_1025 or MetaCyc_GJB4_1055_MONOMER.
- H(+) + D-fructofuranose 1,6-bisphosphate(4-) + ADP ⇌ ATP + beta-D-fructofuranose 6-phosphate(2-) in the intracellular. ATP:D-fructose-6-phosphate 1-phosphotransferase (EC 2.7.1.11), no gene assigned.
- H2O + D-fructofuranose 1,6-bisphosphate(4-) ⇌ beta-D-fructofuranose 6-phosphate(2-) + phosphate in the intracellular. D-Fructose-1,6-bisphosphate 1-phosphohydrolase (EC 3.1.3.11), encoded by MetaCyc_GJB4_2043_MONOMER.
- H(+) + 2-deoxy-D-ribofuranose 5-phosphate(2-) + ADP ⇌ ATP + Deoxyribose in the intracellular. R02750 (EC 2.7.1.15), encoded by BLD_0300.
- H(+) + 2-phospho-D-glycerate + ADP ⇌ D-glycerate + ATP in the intracellular. ATP:(R)-glycerate 2-phosphotransferase (EC 2.7.1.165, 2.7.1.31), encoded by MetaCyc_GJB4_598_MONOMER.
- H(+) + 2-dehydro-3-deoxy-6-phosphonato-D-gluconate(3-) + ADP ⇌ ATP + 2-dehydro-3-deoxy-D-gluconate in the intracellular. ATP:2-dehydro-3-deoxy-D-gluconate 6-phosphotransferase (EC 2.7.1.45), encoded by MetaCyc_GJB4_214_MONOMER.

Genes: BLD_1348, MetaCyc_GJB4_1392_MONOMER, BLD_1025, MetaCyc_GJB4_1055_MONOMER, BLD_1264, BLD_0300, BLD_0717, BLD_1221, MetaCyc_GJB4_739_MONOMER, MetaCyc_GJB4_1260_MONOMER, BLD_0442, MetaCyc_GJB4_455_MONOMER, BLD_1750, MetaCyc_GJB4_1812_MONOMER, BLD_0480, MetaCyc_GJB4_499_MONOMER, BLD_1244, MetaCyc_GJB4_1284_MONOMER, BLD_1243, MetaCyc_GJB4_1283_MONOMER, BLD_1241, MetaCyc_GJB4_1281_MONOMER, BLD_1414, MetaCyc_GJB4_157_MONOMER, MetaCyc_GJB4_1460_MONOMER, BLD_0441, MetaCyc_GJB4_454_MONOMER, BLD_1755, MetaCyc_GJB4_598_MONOMER, MetaCyc_GJB4_238_MONOMER, MetaCyc_GJB4_723_MONOMER, MetaCyc_GJB4_2043_MONOMER, MetaCyc_GJB4_214_MONOMER

Subsystem: Pentose phosphate pathway